Escherichia_coli_str_K_12_substr_MG1655.mat&Lactobacillus_plantarum_JDM1.mat (Aruldoss-Immanuel/Community_model): Plant polysaccharide degradation
Organism: Escherichia coli
12 reactions and 6 genes.

reaction | equation | compartment | EC | gene rule | PMID
Alpha-galactosidase (EC 3.2.1.22) | Water + mannotriose (beta-1,4) <=> D-Galactose + Melibiose | unknownCompartment1 | - | 511145.12.peg.4250_org1 | -
a-galactosidase (stachyose) | Water + Stachyose <=> D-Galactose + Raffinose | unknownCompartment1 | - | 511145.12.peg.4250_org1 | -
Raffinose galactohydrolase | Water + Raffinose => D-Galactose + Sucrose | unknownCompartment1 | - | 511145.12.peg.4250_org1 | -
a-galactosidase (melibiose) | Water + Melibiose => D-Galactose + D-glucose | unknownCompartment1 | - | 511145.12.peg.4250_org1 | -
Beta-2-1 fructan degradation, extracellular | 2 Water + Kestose (2 fru, 1 glc inulin-type fructo-oligosaccharide) => 2 D-Fructose + D-glucose | unknownCompartment4 | - | - | -
Beta-2-1 fructan degradation, extracellular | 4 Water + Kestopentaose (4 fru, 1 glc inulin-type fructo-oligosaccharide) => 4 D-Fructose + D-glucose | unknownCompartment4 | - | - | -
Beta-2-1 fructan degradation, extracellular | 3 Water + Kestotetraose (3 fru, 1 glc inulin-type fructo-oligosaccharide) => 3 D-Fructose + D-glucose | unknownCompartment4 | - | - | -
Alpha-galactosidase (EC 3.2.1.22) | Water + mannotriose (beta-1,4) <=> D-Galactose + Melibiose | unknownCompartment2 | - | 644042.15.peg.174_org2 or 644042.15.peg.2876_org2 | -
a-galactosidase (stachyose) | Water + Stachyose <=> D-Galactose + Raffinose | unknownCompartment2 | - | 644042.15.peg.174_org2 or 644042.15.peg.2876_org2 | -
Raffinose galactohydrolase | Water + Raffinose => D-Galactose + Sucrose | unknownCompartment2 | - | 644042.15.peg.174_org2 or 644042.15.peg.2876_org2 | -
sucrose hydrolyzing enzyme | Water + Sucrose => D-Fructose + D-glucose | unknownCompartment2 | - | 644042.15.peg.2993_org2 or 644042.15.peg.163_org2 or 644042.15.peg.178_org2 | -
a-galactosidase (melibiose) | Water + Melibiose => D-Galactose + D-glucose | unknownCompartment2 | - | 644042.15.peg.174_org2 or 644042.15.peg.2876_org2 | -